# Glyoxylate and dicarboxylate metabolism - Bradyrhizobium sp. RDM4
KEGG pathway brar00630
Organism: Bradyrhizobium sp. RDM4 (Prokaryotes > Bacteria > Alphaproteobacteria > Bradyrhizobium)
The steps and any description are KEGG's general ones. This genome's genes are matched to them by orthology.
Only part of this genome's gene assignments is listed here.
Class: Metabolism > Carbohydrate metabolism

Reactions:
Glycine => Ammonia. Glycine + Tetrahydrofolate + NAD+ <=> 5,10-Methylenetetrahydrofolate + Ammonia + CO2 + NADH + H+ (R01221, EC 1.4.1.27). Catalysed by dihydrolipoyl dehydrogenase: lpdA (ACKN7S_07920); glycine cleavage system T protein (aminomethyltransferase): gcvT (ACKN7S_23010); glycine cleavage system H protein: gcvH (ACKN7S_23005).
(S)-Malate <=> Oxaloacetate. (S)-Malate + NAD+ <=> Oxaloacetate + NADH + H+ (R00342, EC 1.1.1.37). Catalysed by malate dehydrogenase: mdh (ACKN7S_07960).
Glyoxylate => 2-Hydroxy-3-oxopropanoate. 2 Glyoxylate <=> 2-Hydroxy-3-oxopropanoate + CO2 (R00013, EC 4.1.1.47). Catalysed by tartronate-semialdehyde synthase: gcl (ACKN7S_34035).
Formyl-CoA => Oxalyl-CoA + Formate. Formyl-CoA + Oxalate <=> Formate + Oxalyl-CoA (R07290, EC 2.8.3.16). Catalysed by formyl-CoA transferase: frc (ACKN7S_34070).
Hydroxypyruvate <=> 2-Hydroxy-3-oxopropanoate (R01394, EC 5.3.1.22). Catalysed by hydroxypyruvate isomerase: hyi (ACKN7S_34030).
Acetate => Acetyl-CoA. ATP + Acetate + CoA <=> AMP + Diphosphate + Acetyl-CoA (R00235, EC 6.2.1.1). Catalysed by acetyl-CoA synthetase: acs (ACKN7S_08530), acs (ACKN7S_28535).
4-Hydroxy-2-oxoglutarate <=> Pyruvate + Glyoxylate (R00470, EC 4.1.3.42). Catalysed by 2-dehydro-3-deoxyphosphogluconate aldolase / (4S)-4-hydroxy-2-oxoglutarate aldolase: eda (ACKN7S_31890).
N-Formylderivatives => Formate. Formamide + H2O <=> Formate + Ammonia (R00524, EC 3.5.1.49). Catalysed by formamidase: fmdA (ACKN7S_10340).
N-Formylderivatives => Formate. 10-Formyltetrahydrofolate + H2O <=> Formate + Tetrahydrofolate (R00944, EC 3.5.1.10). Catalysed by formyltetrahydrofolate deformylase: purU (ACKN7S_22150).

Modules complete in this genome:
Glyoxylate cycle (M00012)
